Pentose phosphate pathway in Escherichia coli P0301867 2
Subsystem of AGORA2 Escherichia coli P0301867 2, a genome-scale metabolic model of Escherichia coli P0301867 2, version 2.01. It holds 27 reactions and 23 genes.

1. 5-dehydro-D-gluconate reductase, EC 1.1.1.69
   5-Dehydro-D-gluconate + H+ + NADPH <=> D-gluconate + NADP+  (cytosol)

2. gluconokinase, EC 2.7.1.12
   ATP + D-gluconate => 6-Phospho-D-gluconate + ADP + H+  (cytosol)
   Genes: ECP03018672_RS19330

3. 6-phosphogluconate dehydratase, EC 4.2.1.12
   6-Phospho-D-gluconate => 2-Dehydro-3-deoxy-D-gluconate 6-phosphate + H2O  (cytosol)
   Genes: 1125641.3.2076_2.peg

4. 2-dehydro-3-deoxy-phosphogluconate aldolase, EC 4.1.2.14
   2-Dehydro-3-deoxy-D-gluconate 6-phosphate => Glyceraldehyde 3-phosphate + Pyruvate  (cytosol)

5. 2-Deoxy-D-ribose-5-phosphate acetaldehyde-lyase, EC 4.1.2.4
   2-deoxy-D-ribose 5-phosphate(2-) <=> Acetaldehyde + Glyceraldehyde 3-phosphate  (cytosol)
   Genes: ECP03018672_RS00200

6. Transaldolase, EC 2.2.1.2
   Glyceraldehyde 3-phosphate + Sedoheptulose 7-phosphate <=> D-Erythrose 4-phosphate + D-Fructose 6-phosphate  (cytosol)
   Genes: 1125641.3.2701_41.peg or 1125641.3.70_41.peg

7. Sedoheptulose 1,7-bisphosphate D-glyceraldehyde-3-phosphate-lyase, EC 4.1.2.13
   Sedoheptulose 1,7-bisphosphate <=> Dihydroxyacetone phosphate + D-Erythrose 4-phosphate  (cytosol)
   Genes: (ECP03018672_RS16105 or ECP03018672_RS30275) or ECP03018672_RS11885

8. Transketolase, EC 2.2.1.1
   D-Erythrose 4-phosphate + D-xylulose 5-phosphate(2-) <=> D-Fructose 6-phosphate + Glyceraldehyde 3-phosphate  (cytosol)
   Genes: 1125641.3.2702_42.peg or 1125641.3.3177_42.peg

9. Transketolase, EC 2.2.1.1
   alpha-D-Ribose 5-phosphate + D-xylulose 5-phosphate(2-) <=> Glyceraldehyde 3-phosphate + Sedoheptulose 7-phosphate  (cytosol)
   Genes: 1125641.3.2702_42.peg or 1125641.3.3177_42.peg

10. ATPSedoheptulose 7-phosphate 1-phosphotransferase, EC 2.7.1.11
   ATP + Sedoheptulose 7-phosphate => ADP + H+ + Sedoheptulose 1,7-bisphosphate  (cytosol)
   Genes: ECP03018672_RS22470

11. Phosphogluconate Dehydrogenase, EC 1.1.1.351, 1.1.1.44
   6-Phospho-D-gluconate + NADP+ => CO2 + NADPH + D-ribulose 5-phosphate(2-)  (cytosol)
   Genes: 1125641.3.2264_18.peg

12. Ribulose 5-Phosphate 3-Epimerase, EC 5.1.3.1
   D-ribulose 5-phosphate(2-) <=> D-xylulose 5-phosphate(2-)  (cytosol)
   Genes: ECP03018672_RS19055

13. Ribose-5-Phosphate Isomerase, EC 5.3.1.6
   alpha-D-Ribose 5-phosphate <=> D-ribulose 5-phosphate(2-)  (cytosol)
   Genes: 1125641.3.4582_40.peg

14. Deoxyribokinase, EC 2.7.1.15
   ATP + 2-deoxy-D-ribose => 2-deoxy-D-ribose 5-phosphate(2-) + ADP + H+  (cytosol)
   Genes: ECP03018672_RS21425 or ECP03018672_RS24195

15. 2-Deoxy-D-Ribose 1-Phosphate 1, 5-Phosphomutase Ec:5.4.2.7
   2-Deoxy-D-ribose 1-phosphate <=> 2-deoxy-D-ribose 5-phosphate(2-)  (cytosol)
   Genes: ECP03018672_RS00210

16. glucose 6-phosphate dehydrogenase
   D-Glucose 6-phosphate + NADP+ => 6-phospho-D-glucono-1,5-lactone + H+ + NADPH  (cytosol)
   Genes: ECP03018672_RS10620

17. 6-Phosphogluconolactonase, EC 3.1.1.31
   6-phospho-D-glucono-1,5-lactone + H2O => 6-Phospho-D-gluconate + H+  (cytosol)
   Genes: 1125641.3.867_32.peg

18. Glucose dehydrogenase (ubiquinone-8 as acceptor), periplasmatic
   D-glucose [periplasm] + H2O [periplasm] + Ubiquinone-8 [cytosol] => D-gluconate [periplasm] + H+ [periplasm] + Ubiquinol-8 [cytosol]

19. beta-D-Glucose:quinone 1-oxoreductase (menaquinone)
   beta D-glucose + Menaquinone 8 <=> Gluconolactone + Menaquinol 8  (cytosol)
   Genes: 1125641.3.184_17.peg

20. beta-D-Glucose:quinone 1-oxoreductase (ubiquinone), irreversible
   beta D-glucose + Ubiquinone-8 => Gluconolactone + Ubiquinol-8  (cytosol)
   Genes: 1125641.3.184_17.peg

21. L-idonate 5-dehydrogenase, EC 1.1.1.264
   5-Dehydro-D-gluconate + H+ + NADH <=> L-Idonate + NAD+  (cytosol)

22. Phosphopentomutase, EC 5.4.2.-, 5.4.2.2, 5.4.2.7
   alpha-D-Ribose 1-phosphate <=> alpha-D-Ribose 5-phosphate  (cytosol)
   Genes: ECP03018672_RS00210

23. Phosphoribosylpyrophosphate Synthetase, EC 2.7.6.1
   ATP + alpha-D-Ribose 5-phosphate <=> AMP + H+ + 5-Phospho-alpha-D-ribose 1-diphosphate  (cytosol)
   Genes: ECP03018672_RS07100

24. Ribokinase, EC 2.7.1.15
   ATP + D-ribose => ADP + H+ + alpha-D-Ribose 5-phosphate  (cytosol)
   Genes: ECP03018672_RS24195 or ECP03018672_RS21425

25. D-Ribulokinase, EC 2.7.1.47
   ATP + D-ribulose => ADP + H+ + D-ribulose 5-phosphate(2-)  (cytosol)
   Genes: ECP03018672_RS00655

26. L-ribulokinase (L-ribulose), EC 2.7.1.16
   ATP + L-Ribulose => ADP + H+ + L-Ribulose 5-phosphate  (cytosol)
   Genes: ECP03018672_RS00655

27. Xylulokinase, EC 2.7.1.17
   ATP + D-xylulose => ADP + H+ + D-xylulose 5-phosphate(2-)  (cytosol)
   Genes: ECP03018672_RS20055